One subsystem of AGORA2 Streptococcus sanguinis SK36, a genome-scale metabolic model of Streptococcus sanguinis SK36, version 2.01: 9 reactions and 11 genes.

1. adenylsuccinate lyase, EC 4.3.2.2
   N6-(1,2-Dicarboxyethyl)-AMP ⇌ AMP + Fumarate  (cytosol)
   Genes: 388919.8.peg.40

2. adenylosuccinate lyase, EC 4.3.2.2
   (S)-2-[5-Amino-1-(5-phospho-D-ribosyl)imidazole-4-carboxamido]succinate ⇌ 5-Amino-1-(5-Phospho-D-ribosyl)imidazole-4-carboxamide + Fumarate  (cytosol)
   Genes: 388919.8.peg.40

3. Phosphoribosylaminoimidazolecarboxamide Formyltransferase, EC 2.1.2.3
   10-Formyltetrahydrofolate + 5-Amino-1-(5-Phospho-D-ribosyl)imidazole-4-carboxamide ⇌ 5-Formamido-1-(5-phospho-D-ribosyl)imidazole-4-carboxamide + 5,6,7,8-Tetrahydrofolate  (cytosol)
   Genes: 388919.9.29_12.peg or 388919.9.30_12.peg or 388919.9.32_12.peg

4. IMP Cyclohydrolase, EC 2.1.2.3, 3.5.4.10
   Water + IMP ⇌ 5-Formamido-1-(5-phospho-D-ribosyl)imidazole-4-carboxamide  (cytosol)
   Genes: 388919.9.29_12.peg or 388919.9.30_12.peg or 388919.9.32_12.peg

5. Glutamine Phosphoribosyldiphosphate Amidotransferase, EC 2.4.2.14
   L-glutamine + Water + 5-Phospho-alpha-D-ribose 1-diphosphate → L-glutamate + Diphosphate + 5-Phospho-beta-D-ribosylamine  (cytosol)
   Genes: 388919.9.28.peg

6. Phosphoribosylformylglycinamidine Synthase, EC 6.3.5.3
   ATP + N2-Formyl-N1-(5-phospho-D-ribosyl)glycinamide + L-glutamine + Water → ADP + 2-(Formamido)-N1-(5-phospho-D-ribosyl)acetamidine + L-glutamate + proton + hydrogenphosphate  (cytosol)
   Genes: 388919.9.27_5_6.peg or 388919.9.27_5_6.peg

7. phosphoribosylaminoimidazole synthase, EC 6.3.3.1
   ATP + 2-(Formamido)-N1-(5-phospho-D-ribosyl)acetamidine → ADP + 5-amino-1-(5-phospho-D-ribosyl)imidazole + 2 proton + hydrogenphosphate  (cytosol)
   Genes: 388919.9.42_11.peg

8. Phosphoribosylaminoimidazole carboxylase, EC 4.1.1.21
   5-amino-1-(5-phospho-D-ribosyl)imidazole + ATP + Bicarbonate → 5-amino-1-(5-phospho-D-ribosyl)imidazole-4-carboxylate + ADP + proton + hydrogenphosphate  (cytosol)
   Genes: 388919.9.34_22.peg or 388919.9.35_22.peg or 388919.9.36_15.peg

9. phosphoribosylaminoimidazolesuccinocarboxamide synthase, EC 6.3.2.6
   5-amino-1-(5-phospho-D-ribosyl)imidazole-4-carboxylate + L-aspartate + ATP → (S)-2-[5-Amino-1-(5-phospho-D-ribosyl)imidazole-4-carboxamido]succinate + ADP + proton + hydrogenphosphate  (cytosol)
   Genes: 388919.9.26_10.peg

Subsystem: Purine synthesis